Path2Models BMID000000140861: Phenylpropanoid biosynthesis
Organism: Synechocystis sp. PCC 6803 substr. GT-I
5 reactions and 2 genes.
The model assigns no subsystems; reactions are grouped by the KEGG pathway of their KEGG reaction, so a group may be only a fragment of its pathway. Arrows are two-way because the pipeline did not curate directions.

reaction | equation | compartment | EC | gene rule | PMID
Donor:hydrogen-peroxide oxidoreductase | 4-hydroxycinnamyl alcohol <=> p-hydroxyphenyl lignin | intracellular | 1.11.1.21, 1.11.1.7 | SYNGTI_1399 | -
Donor:hydrogen-peroxide oxidoreductase | coniferol <=> guaiacyl lignin | intracellular | 1.11.1.21, 1.11.1.7 | SYNGTI_1399 | -
Donor:hydrogen-peroxide oxidoreductase | sinapyl alcohol <=> syringal lignin | intracellular | 1.11.1.21, 1.11.1.7 | SYNGTI_1399 | -
beta-D-Glucosyl-2-coumarinate glucohydrolase | H2O + cis-beta-D-glucosyl-2-hydroxycinnamate <=> cis-2-coumarate + D-glucopyranose | intracellular | 3.2.1.21 | SYNGTI_1860 | -
R04999 | H2O + coumarin <=> H(+) + cis-2-coumarate | intracellular | - | - | -

Genes: SYNGTI_1399, SYNGTI_1860